Pathway: Phosphotransferase system (PTS) - Bradyrhizobium sp. 62B
KEGG pathway bray02060
Organism: Bradyrhizobium sp. 62B (Prokaryotes > Bacteria > Alphaproteobacteria > Bradyrhizobium)
Projected from a reference pathway through KEGG orthologs, so not all of it need apply to this organism.
Only part of this genome's gene assignments is listed here.
Class: Environmental Information Processing > Membrane transport

## Interactions and regulation (reference wiring, genes placed by orthology)
- D-Mannose is linked to ML401_02740 [manXa] (relation type not given).
- ML401_02740 [manXa] is linked to D-Mannose 6-phosphate (relation type not given).
- Nitrogen is linked to ptsN (relation type not given).

## Genes
- ML401_02740: PTS sugar transporter subunit IIA [K02793; EC 2.7.1.191]
- ptsN (ML401_34365): nitrogen PTS system EIIA component [K02806; EC 2.7.1.-]
- ptsP (ML401_01935): phosphotransferase system, enzyme I, PtsP [K08484; EC 2.7.3.9]
